Path2Models BMID000000140757: Cyanoamino acid metabolism
Organism: Buchnera aphidicola subsp. Acyrthosiphon pisum (strain LL01)
1 reaction and 2 genes.
The model assigns no subsystems; reactions are grouped by the KEGG pathway of their KEGG reaction, so a group may be only a fragment of its pathway. Arrows are two-way because the pipeline did not curate directions.

- (6R)-5,10-methylenetetrahydrofolate + H2O + glycine <=> L-serine + (6S)-5,6,7,8-tetrahydrofolate in the intracellular. 5,10-Methylenetetrahydrofolate:glycine hydroxymethyltransferase (EC 2.1.2.1), encoded by CWO_01510 or MetaCyc_BU289_MONOMER. KEGG R00945.